Biosynthesis of secondary metabolites - Mammaliicoccus vitulinus (part 1 of 2)
KEGG pathway mvt01110
Organism: Mammaliicoccus vitulinus (Prokaryotes > Bacteria > Bacilli > Mammaliicoccus)
Derived from the reference map by orthology, which does not show that the pathway is active here.
Class: Pathway map

## Valine/isoleucine biosynthesis, pyruvate => valine / 2-oxobutanoate => isoleucine (module M00019, complete in this genome)
1) Pyruvate <=> (S)-2-Acetolactate. (S)-2-Acetolactate + CO2 <=> 2 Pyruvate (R00226, EC 2.2.1.6). Catalysed by acetolactate synthase I/II/III large subunit: ilvB (I6J10_07635); acetolactate synthase I/III small subunit: ilvN (I6J10_07640).
2) (S)-2-Acetolactate <=> 3-Hydroxy-3-methyl-2-oxobutanoic acid (R05071, EC 1.1.1.86). Catalysed by ketol-acid reductoisomerase: ilvC (I6J10_07645).
3) 3-Hydroxy-3-methyl-2-oxobutanoic acid <=> (R)-2,3-Dihydroxy-3-methylbutanoate. (R)-2,3-Dihydroxy-3-methylbutanoate + NADP+ <=> 3-Hydroxy-3-methyl-2-oxobutanoic acid + NADPH + H+ (R04440, EC 1.1.1.86). Catalysed by ketol-acid reductoisomerase: ilvC.
Alternative to steps 2-3: (S)-2-Acetolactate => (R)-2,3-Dihydroxy-3-methylbutanoate. (R)-2,3-Dihydroxy-3-methylbutanoate + NADP+ <=> (S)-2-Acetolactate + NADPH + H+ (R04439, EC 1.1.1.86). Catalysed by ketol-acid reductoisomerase: ilvC.
4) (R)-2,3-Dihydroxy-3-methylbutanoate <=> 3-Methyl-2-oxobutanoic acid. (R)-2,3-Dihydroxy-3-methylbutanoate <=> 3-Methyl-2-oxobutanoic acid + H2O (R04441, EC 4.2.1.9). Catalysed by dihydroxy-acid dehydratase: ilvD (I6J10_07630).
5) 3-Methyl-2-oxobutanoic acid <=> L-Valine. L-Valine + 2-Oxoglutarate <=> 3-Methyl-2-oxobutanoic acid + L-Glutamate (R01214, EC 2.6.1.42). Catalysed by branched-chain amino acid aminotransferase: I6J10_02995, I6J10_12000.
6) New starting compound: 2-Oxobutanoate <=> (S)-2-Aceto-2-hydroxybutanoate. Pyruvate + 2-Oxobutanoate <=> (S)-2-Aceto-2-hydroxybutanoate + CO2 (R08648, EC 2.2.1.6). Catalysed by acetolactate synthase I/II/III large subunit: ilvB; acetolactate synthase I/III small subunit: ilvN.
7) (S)-2-Aceto-2-hydroxybutanoate <=> (R)-3-Hydroxy-3-methyl-2-oxopentanoate (R05069, EC 1.1.1.86). Catalysed by ketol-acid reductoisomerase: ilvC.
8) (R)-3-Hydroxy-3-methyl-2-oxopentanoate <=> (R)-2,3-Dihydroxy-3-methylpentanoate. (R)-2,3-Dihydroxy-3-methylpentanoate + NADP+ <=> (R)-3-Hydroxy-3-methyl-2-oxopentanoate + NADPH + H+ (R05068, EC 1.1.1.86). Catalysed by ketol-acid reductoisomerase: ilvC.
9) (R)-2,3-Dihydroxy-3-methylpentanoate <=> (S)-3-Methyl-2-oxopentanoic acid. (R)-2,3-Dihydroxy-3-methylpentanoate <=> (S)-3-Methyl-2-oxopentanoic acid + H2O (R05070, EC 4.2.1.9). Catalysed by dihydroxy-acid dehydratase: ilvD.
10) (S)-3-Methyl-2-oxopentanoic acid <=> L-Isoleucine. L-Isoleucine + 2-Oxoglutarate <=> (S)-3-Methyl-2-oxopentanoic acid + L-Glutamate (R02199, EC 2.6.1.42). Catalysed by branched-chain amino acid aminotransferase: I6J10_02995, I6J10_12000.

## Riboflavin biosynthesis, plants and bacteria, GTP => riboflavin/FMN/FAD (module M00125, complete in this genome)
1) GTP <=> 2,5-Diamino-6-(5-phospho-D-ribosylamino)pyrimidin-4(3H)-one. GTP + 4 H2O <=> Formate + 2,5-Diamino-6-(5-phospho-D-ribosylamino)pyrimidin-4(3H)-one + 2 Orthophosphate (R00425, EC 3.5.4.25). Catalysed by 3,4-dihydroxy 2-butanone 4-phosphate synthase / GTP cyclohydrolase II: ribB (I6J10_06370).
2) 2,5-Diamino-6-(5-phospho-D-ribosylamino)pyrimidin-4(3H)-one <=> 5-Amino-6-(5'-phosphoribosylamino)uracil. 2,5-Diamino-6-(5-phospho-D-ribosylamino)pyrimidin-4(3H)-one + H2O <=> 5-Amino-6-(5'-phosphoribosylamino)uracil + Ammonia (R03459, EC 3.5.4.26). Catalysed by diaminohydroxyphosphoribosylaminopyrimidine deaminase / 5-amino-6-(5-phosphoribosylamino)uracil reductase: ribD (I6J10_06380).
3) 5-Amino-6-(5'-phosphoribosylamino)uracil <=> 5-Amino-6-(5'-phospho-D-ribitylamino)uracil. 5-Amino-6-(5'-phospho-D-ribitylamino)uracil + NADP+ <=> 5-Amino-6-(5'-phosphoribosylamino)uracil + NADPH + H+ (R03458, EC 1.1.1.193). Catalysed by diaminohydroxyphosphoribosylaminopyrimidine deaminase / 5-amino-6-(5-phosphoribosylamino)uracil reductase: ribD.
4) 5-Amino-6-(5'-phospho-D-ribitylamino)uracil <=> 5-Amino-6-(1-D-ribitylamino)uracil. 5-Amino-6-(5'-phospho-D-ribitylamino)uracil + H2O <=> 5-Amino-6-(1-D-ribitylamino)uracil + Orthophosphate (R07280, EC 3.1.3.104). Catalysed by 5-amino-6-(5-phospho-D-ribitylamino)uracil phosphatase: I6J10_01945.
5) New starting compound: D-Ribulose 5-phosphate <=> L-3,4-Dihydroxybutan-2-one 4-phosphate. D-Ribulose 5-phosphate <=> L-3,4-Dihydroxybutan-2-one 4-phosphate + Formate (R07281, EC 4.1.99.12). Catalysed by 3,4-dihydroxy 2-butanone 4-phosphate synthase / GTP cyclohydrolase II: ribB.
6) 5-Amino-6-(1-D-ribitylamino)uracil + L-3,4-Dihydroxybutan-2-one 4-phosphate <=> 6,7-Dimethyl-8-(D-ribityl)lumazine. 5-Amino-6-(1-D-ribitylamino)uracil + L-3,4-Dihydroxybutan-2-one 4-phosphate <=> 6,7-Dimethyl-8-(D-ribityl)lumazine + 2 H2O + Orthophosphate (R04457, EC 2.5.1.78). Catalysed by 6,7-dimethyl-8-ribityllumazine synthase: I6J10_06365.
7) 6,7-Dimethyl-8-(D-ribityl)lumazine <=> Riboflavin. 2 6,7-Dimethyl-8-(D-ribityl)lumazine <=> Riboflavin + 5-Amino-6-(1-D-ribitylamino)uracil (R00066, EC 2.5.1.9). Catalysed by riboflavin synthase: I6J10_06375.
8) Riboflavin <=> FMN. ATP + Riboflavin <=> ADP + FMN (R00549, EC 2.7.1.26). Catalysed by riboflavin kinase / FMN adenylyltransferase: I6J10_03615.
9) FMN <=> FAD. ATP + FMN <=> Diphosphate + FAD (R00161, EC 2.7.7.2). Catalysed by riboflavin kinase / FMN adenylyltransferase: I6J10_03615.

## Menaquinone biosynthesis, chorismate (+ polyprenyl-PP) => menaquinol (module M00116, complete in this genome)
1) Chorismate <=> Isochorismate (R01717, EC 5.4.4.2). Catalysed by menaquinone-specific isochorismate synthase: I6J10_02230.
2) Isochorismate <=> 2-Succinyl-5-enolpyruvyl-6-hydroxy-3-cyclohexene-1-carboxylate. Isochorismate + 2-Oxoglutarate <=> 2-Succinyl-5-enolpyruvyl-6-hydroxy-3-cyclohexene-1-carboxylate + CO2 (R08165, EC 2.2.1.9). Catalysed by 2-succinyl-5-enolpyruvyl-6-hydroxy-3-cyclohexene-1-carboxylate synthase: menD (I6J10_02235).
3) 2-Succinyl-5-enolpyruvyl-6-hydroxy-3-cyclohexene-1-carboxylate <=> (1R,6R)-6-Hydroxy-2-succinylcyclohexa-2,4-diene-1-carboxylate. 2-Succinyl-5-enolpyruvyl-6-hydroxy-3-cyclohexene-1-carboxylate <=> (1R,6R)-6-Hydroxy-2-succinylcyclohexa-2,4-diene-1-carboxylate + Pyruvate (R08166, EC 4.2.99.20). Catalysed by 2-succinyl-6-hydroxy-2,4-cyclohexadiene-1-carboxylate synthase: menH (I6J10_02240).
4) (1R,6R)-6-Hydroxy-2-succinylcyclohexa-2,4-diene-1-carboxylate <=> 2-Succinylbenzoate. 2-Succinylbenzoate + H2O <=> (1R,6R)-6-Hydroxy-2-succinylcyclohexa-2,4-diene-1-carboxylate (R04031, EC 4.2.1.113). Catalysed by o-succinylbenzoate synthase: menC (I6J10_06545).
5) 2-Succinylbenzoate <=> 2-Succinylbenzoyl-CoA. ATP + 2-Succinylbenzoate + CoA <=> AMP + Diphosphate + 2-Succinylbenzoyl-CoA (R04030, EC 6.2.1.26). Catalysed by o-succinylbenzoate---CoA ligase: menE (I6J10_06550).
6) 2-Succinylbenzoyl-CoA <=> 1,4-Dihydroxy-2-naphthoyl-CoA. 2-Succinylbenzoyl-CoA <=> 1,4-Dihydroxy-2-naphthoyl-CoA + H2O (R07263, EC 4.1.3.36). Catalysed by naphthoate synthase: menB (I6J10_02245).
7) 1,4-Dihydroxy-2-naphthoyl-CoA <=> 1,4-Dihydroxy-2-naphthoate. 1,4-Dihydroxy-2-naphthoyl-CoA + H2O <=> 1,4-Dihydroxy-2-naphthoate + CoA (R07262, EC 3.1.2.28). Catalysed by 1,4-dihydroxy-2-naphthoyl-CoA hydrolase: I6J10_01775.
8) 1,4-Dihydroxy-2-naphthoate + all-trans-Polyprenyl diphosphate <=> Demethylmenaquinol. all-trans-Polyprenyl diphosphate + 1,4-Dihydroxy-2-naphthoate <=> Demethylmenaquinol + Diphosphate + CO2 (R10757, EC 2.5.1.74). Catalysed by 1,4-dihydroxy-2-naphthoate polyprenyltransferase: I6J10_02225.
9) Demethylmenaquinol <=> Menaquinol. Demethylmenaquinol + S-Adenosyl-L-methionine <=> Menaquinol + S-Adenosyl-L-homocysteine (R09736, EC 2.1.1.163). Catalysed by demethylmenaquinone methyltransferase / 2-methoxy-6-polyprenyl-1,4-benzoquinol methylase: I6J10_04790.

## C5 isoprenoid biosynthesis, non-mevalonate pathway (module M00096, complete in this genome)
1) D-Glyceraldehyde 3-phosphate + Pyruvate <=> 1-Deoxy-D-xylulose 5-phosphate. Pyruvate + D-Glyceraldehyde 3-phosphate <=> 1-Deoxy-D-xylulose 5-phosphate + CO2 (R05636, EC 2.2.1.7). Catalysed by 1-deoxy-D-xylulose-5-phosphate synthase: I6J10_05050.
2) 1-Deoxy-D-xylulose 5-phosphate <=> 2-C-Methyl-D-erythritol 4-phosphate. 2-C-Methyl-D-erythritol 4-phosphate + NADP+ <=> 1-Deoxy-D-xylulose 5-phosphate + NADPH + H+ (R05688, EC 1.1.1.267). Catalysed by 1-deoxy-D-xylulose-5-phosphate reductoisomerase: I6J10_03480.
3) 2-C-Methyl-D-erythritol 4-phosphate <=> 4-(Cytidine 5'-diphospho)-2-C-methyl-D-erythritol. 2-C-Methyl-D-erythritol 4-phosphate + CTP <=> 4-(Cytidine 5'-diphospho)-2-C-methyl-D-erythritol + Diphosphate (R05633, EC 2.7.7.60). Catalysed by 2-C-methyl-D-erythritol 4-phosphate cytidylyltransferase: ispD (I6J10_11855).
4) 4-(Cytidine 5'-diphospho)-2-C-methyl-D-erythritol <=> 2-Phospho-4-(cytidine 5'-diphospho)-2-C-methyl-D-erythritol. 4-(Cytidine 5'-diphospho)-2-C-methyl-D-erythritol + ATP <=> 2-Phospho-4-(cytidine 5'-diphospho)-2-C-methyl-D-erythritol + ADP (R05634, EC 2.7.1.148). Catalysed by 4-diphosphocytidyl-2-C-methyl-D-erythritol kinase: I6J10_11605.
5) 2-Phospho-4-(cytidine 5'-diphospho)-2-C-methyl-D-erythritol <=> 2-C-Methyl-D-erythritol 2,4-cyclodiphosphate. 2-Phospho-4-(cytidine 5'-diphospho)-2-C-methyl-D-erythritol <=> 2-C-Methyl-D-erythritol 2,4-cyclodiphosphate + CMP (R05637, EC 4.6.1.12). Catalysed by 2-C-methyl-D-erythritol 2,4-cyclodiphosphate synthase: I6J10_11860.
6) 2-C-Methyl-D-erythritol 2,4-cyclodiphosphate <=> 1-Hydroxy-2-methyl-2-butenyl 4-diphosphate. 2-C-Methyl-D-erythritol 2,4-cyclodiphosphate + 2 Reduced ferredoxin <=> 1-Hydroxy-2-methyl-2-butenyl 4-diphosphate + H2O + 2 Oxidized ferredoxin (R08689, EC 1.17.7.1). Catalysed by (E)-4-hydroxy-3-methylbut-2-enyl-diphosphate synthase: ispG (I6J10_05255). Alternatively: 1-Hydroxy-2-methyl-2-butenyl 4-diphosphate + H2O + Oxidized flavodoxin <=> 2-C-Methyl-D-erythritol 2,4-cyclodiphosphate + Reduced flavodoxin (R10859, EC 1.17.7.3). Catalysed by (E)-4-hydroxy-3-methylbut-2-enyl-diphosphate synthase: ispG.
7) 1-Hydroxy-2-methyl-2-butenyl 4-diphosphate <=> Isopentenyl diphosphate. 1-Hydroxy-2-methyl-2-butenyl 4-diphosphate + 2 Reduced ferredoxin + 2 H+ <=> Isopentenyl diphosphate + 2 Oxidized ferredoxin + H2O (R05884, EC 1.17.7.4). Catalysed by 4-hydroxy-3-methylbut-2-en-1-yl diphosphate reductase: I6J10_05290.
8) Isopentenyl diphosphate <=> Dimethylallyl diphosphate (R01123, EC 5.3.3.2). Catalysed by isopentenyl-diphosphate Delta-isomerase: I6J10_10425.

## Siroheme biosynthesis, glutamyl-tRNA => siroheme (module M00846, complete in this genome)
1) L-Glutamyl-tRNA(Glu) <=> (S)-4-Amino-5-oxopentanoate. L-Glutamyl-tRNA(Glu) + NADPH + H+ <=> (S)-4-Amino-5-oxopentanoate + tRNA(Glu) + NADP+ (R04109, EC 1.2.1.70). Catalysed by glutamyl-tRNA reductase: I6J10_05855.
2) (S)-4-Amino-5-oxopentanoate <=> 5-Aminolevulinate. 5-Aminolevulinate <=> (S)-4-Amino-5-oxopentanoate (R02272, EC 5.4.3.8). Catalysed by glutamate-1-semialdehyde 2,1-aminomutase: hemL (I6J10_05830), I6J10_06995.
3) 5-Aminolevulinate <=> Porphobilinogen. 2 5-Aminolevulinate <=> Porphobilinogen + 2 H2O (R00036, EC 4.2.1.24). Catalysed by porphobilinogen synthase: hemB (I6J10_05835).
4) Porphobilinogen <=> Hydroxymethylbilane. 4 Porphobilinogen + H2O <=> Hydroxymethylbilane + 4 Ammonia (R00084, EC 2.5.1.61). Catalysed by hydroxymethylbilane synthase: hemC (I6J10_05845).
5) Hydroxymethylbilane <=> Uroporphyrinogen III. Hydroxymethylbilane <=> Uroporphyrinogen III + H2O (R03165, EC 4.2.1.75). Catalysed by uroporphyrinogen-III synthase: I6J10_05840.
6) Uroporphyrinogen III <=> Precorrin 2. 2 S-Adenosyl-L-methionine + Uroporphyrinogen III <=> 2 S-Adenosyl-L-homocysteine + Precorrin 2 (R03194, EC 2.1.1.107). Catalysed by uroporphyrin-III C-methyltransferase: cobA (I6J10_10220).
7) Precorrin 2 <=> Sirohydrochlorin. Precorrin 2 + NAD+ <=> Sirohydrochlorin + NADH + H+ (R03947, EC 1.3.1.76). Catalysed by precorrin-2 dehydrogenase: I6J10_10210.
8) Sirohydrochlorin <=> Siroheme. Siroheme + 2 H+ <=> Fe2+ + Sirohydrochlorin (R02864, EC 4.99.1.4). Catalysed by sirohydrochlorin ferrochelatase: I6J10_10215.

## Shikimate pathway, phosphoenolpyruvate + erythrose-4P => chorismate (module M00022, complete in this genome)
1) Phosphoenolpyruvate + D-Erythrose 4-phosphate <=> 2-Dehydro-3-deoxy-D-arabino-heptonate 7-phosphate. Phosphoenolpyruvate + D-Erythrose 4-phosphate + H2O <=> 2-Dehydro-3-deoxy-D-arabino-heptonate 7-phosphate + Orthophosphate (R01826, EC 2.5.1.54). Catalysed by 3-deoxy-7-phosphoheptulonate synthase / chorismate mutase: I6J10_06195.
2) 2-Dehydro-3-deoxy-D-arabino-heptonate 7-phosphate <=> 3-Dehydroquinate. 2-Dehydro-3-deoxy-D-arabino-heptonate 7-phosphate <=> 3-Dehydroquinate + Orthophosphate (R03083, EC 4.2.3.4). Catalysed by 3-dehydroquinate synthase: I6J10_04770.
3) 3-Dehydroquinate <=> 3-Dehydroshikimate. 3-Dehydroquinate <=> 3-Dehydroshikimate + H2O (R03084, EC 4.2.1.10). Catalysed by 3-dehydroquinate dehydratase I: aroD (I6J10_01515).
4) 3-Dehydroshikimate <=> Shikimate. Shikimate + NADP+ <=> 3-Dehydroshikimate + NADPH + H+ (R02413, EC 1.1.1.25). Catalysed by shikimate dehydrogenase: aroE (I6J10_05490).
5) Shikimate <=> Shikimate 3-phosphate. ATP + Shikimate <=> ADP + Shikimate 3-phosphate (R02412, EC 2.7.1.71). Catalysed by shikimate kinase: I6J10_05135.
6) Shikimate 3-phosphate <=> 5-O-(1-Carboxyvinyl)-3-phosphoshikimate. Phosphoenolpyruvate + Shikimate 3-phosphate <=> Orthophosphate + 5-O-(1-Carboxyvinyl)-3-phosphoshikimate (R03460, EC 2.5.1.19). Catalysed by 3-phosphoshikimate 1-carboxyvinyltransferase: aroA (I6J10_01285).
7) 5-O-(1-Carboxyvinyl)-3-phosphoshikimate <=> Chorismate. 5-O-(1-Carboxyvinyl)-3-phosphoshikimate <=> Chorismate + Orthophosphate (R01714, EC 4.2.3.5). Catalysed by chorismate synthase: aroC (I6J10_04775).

## Tryptophan biosynthesis, chorismate => tryptophan (module M00023, complete in this genome)
1) Chorismate <=> Anthranilate. Chorismate + Ammonia <=> Anthranilate + Pyruvate + H2O (R00985, EC 4.1.3.27). Catalysed by anthranilate synthase component I: I6J10_04315; anthranilate synthase component II: I6J10_04320. Alternatively: Chorismate + L-Glutamine <=> Anthranilate + Pyruvate + L-Glutamate (R00986, EC 4.1.3.27). Catalysed by anthranilate synthase component I: I6J10_04315; anthranilate synthase component II: I6J10_04320.
2) Anthranilate <=> N-(5-Phospho-D-ribosyl)anthranilate. N-(5-Phospho-D-ribosyl)anthranilate + Diphosphate <=> Anthranilate + 5-Phospho-alpha-D-ribose 1-diphosphate (R01073, EC 2.4.2.18). Catalysed by anthranilate phosphoribosyltransferase: trpD (I6J10_04325).
3) N-(5-Phospho-D-ribosyl)anthranilate <=> 1-(2-Carboxyphenylamino)-1-deoxy-D-ribulose 5-phosphate (R03509, EC 5.3.1.24). Catalysed by phosphoribosylanthranilate isomerase: I6J10_04335.
4) 1-(2-Carboxyphenylamino)-1-deoxy-D-ribulose 5-phosphate <=> Indoleglycerol phosphate. 1-(2-Carboxyphenylamino)-1-deoxy-D-ribulose 5-phosphate <=> Indoleglycerol phosphate + CO2 + H2O (R03508, EC 4.1.1.48). Catalysed by indole-3-glycerol phosphate synthase: trpC (I6J10_04330).
5) Indoleglycerol phosphate <=> L-Tryptophan. L-Serine + Indoleglycerol phosphate <=> L-Tryptophan + D-Glyceraldehyde 3-phosphate + H2O (R02722, EC 4.2.1.20). Catalysed by tryptophan synthase alpha chain: I6J10_04345; tryptophan synthase beta chain: trpB (I6J10_04340).

## Threonine biosynthesis, aspartate => homoserine => threonine (module M00018, complete in this genome)
1) L-Aspartate <=> 4-Phospho-L-aspartate. ATP + L-Aspartate <=> ADP + 4-Phospho-L-aspartate (R00480, EC 2.7.2.4). Catalysed by aspartate kinase: I6J10_04035, I6J10_04410.
2) 4-Phospho-L-aspartate <=> L-Aspartate 4-semialdehyde. L-Aspartate 4-semialdehyde + Orthophosphate + NADP+ <=> 4-Phospho-L-aspartate + NADPH + H+ (R02291, EC 1.2.1.11). Catalysed by aspartate-semialdehyde dehydrogenase: I6J10_04415.
3) L-Aspartate 4-semialdehyde <=> L-Homoserine. L-Homoserine + NAD+ <=> L-Aspartate 4-semialdehyde + NADH + H+ (R01773, EC 1.1.1.3). Catalysed by homoserine dehydrogenase: I6J10_04040. Alternatively: L-Homoserine + NADP+ <=> L-Aspartate 4-semialdehyde + NADPH + H+ (R01775, EC 1.1.1.3). Catalysed by homoserine dehydrogenase: I6J10_04040.
4) L-Homoserine <=> O-Phospho-L-homoserine. ATP + L-Homoserine <=> ADP + O-Phospho-L-homoserine (R01771, EC 2.7.1.39). Catalysed by homoserine kinase: I6J10_04050.
5) O-Phospho-L-homoserine <=> L-Threonine. O-Phospho-L-homoserine + H2O <=> L-Threonine + Orthophosphate (R01466, EC 4.2.3.1). Catalysed by threonine synthase: I6J10_04045.

## Pantothenate biosynthesis, valine/L-aspartate => pantothenate (module M00119, complete in this genome)
1) L-Valine <=> 3-Methyl-2-oxobutanoic acid. Reaction R01214 (I6J10_02995, I6J10_12000), as in step 5 of module M00019.
2) 3-Methyl-2-oxobutanoic acid <=> 2-Dehydropantoate. 5,10-Methylenetetrahydrofolate + 3-Methyl-2-oxobutanoic acid + H2O <=> Tetrahydrofolate + 2-Dehydropantoate (R01226, EC 2.1.2.11). Catalysed by 3-methyl-2-oxobutanoate hydroxymethyltransferase: panB (I6J10_00205).
3) 2-Dehydropantoate <=> (R)-Pantoate. (R)-Pantoate + NADP+ <=> 2-Dehydropantoate + NADPH + H+ (R02472, EC 1.1.1.169). Catalysed by 2-dehydropantoate 2-reductase: I6J10_00200.
4) New starting compound: L-Aspartate <=> beta-Alanine. L-Aspartate <=> beta-Alanine + CO2 (R00489, EC 4.1.1.11). Catalysed by aspartate 1-decarboxylase: I6J10_09580.
5) (R)-Pantoate + beta-Alanine <=> Pantothenate. ATP + (R)-Pantoate + beta-Alanine <=> AMP + Diphosphate + Pantothenate (R02473, EC 6.3.2.1). Catalysed by pantoate--beta-alanine ligase: I6J10_00210.

## Leucine biosynthesis, 2-oxoisovalerate => 2-oxoisocaproate (module M00432, complete in this genome)
1) 3-Methyl-2-oxobutanoic acid + Acetyl-CoA <=> alpha-Isopropylmalate. alpha-Isopropylmalate + CoA <=> Acetyl-CoA + 3-Methyl-2-oxobutanoic acid + H2O (R01213, EC 2.3.3.13). Catalysed by 2-isopropylmalate synthase: I6J10_07650.
2) alpha-Isopropylmalate <=> (2R,3S)-3-Isopropylmalate. alpha-Isopropylmalate <=> 2-Isopropylmaleate + H2O (R03968, EC 4.2.1.33). Catalysed by 3-isopropylmalate/(R)-2-methylmalate dehydratase large subunit: leuC (I6J10_07660); 3-isopropylmalate/(R)-2-methylmalate dehydratase small subunit: leuD (I6J10_07665). Then: (2R,3S)-3-Isopropylmalate <=> 2-Isopropylmaleate + H2O (R04001, EC 4.2.1.33). Catalysed by 3-isopropylmalate/(R)-2-methylmalate dehydratase large subunit: leuC; 3-isopropylmalate/(R)-2-methylmalate dehydratase small subunit: leuD.
3) (2R,3S)-3-Isopropylmalate => 4-Methyl-2-oxopentanoate. (2R,3S)-3-Isopropylmalate + NAD+ <=> (2S)-2-Isopropyl-3-oxosuccinate + NADH + H+ (R04426, EC 1.1.1.85). Catalysed by 3-isopropylmalate dehydrogenase: leuB (I6J10_07655). Then: 4-Methyl-2-oxopentanoate + CO2 <=> (2S)-2-Isopropyl-3-oxosuccinate (R01652). Non-enzymatic.

## C10-C20 isoprenoid biosynthesis, bacteria (module M00364, complete in this genome)
1) Dimethylallyl diphosphate + Isopentenyl diphosphate <=> Geranyl diphosphate. Dimethylallyl diphosphate + Isopentenyl diphosphate <=> Diphosphate + Geranyl diphosphate (R01658, EC 2.5.1.1). Catalysed by geranylgeranyl diphosphate synthase, type II: I6J10_05055.
2) Geranyl diphosphate + Isopentenyl diphosphate <=> trans,trans-Farnesyl diphosphate. Geranyl diphosphate + Isopentenyl diphosphate <=> Diphosphate + trans,trans-Farnesyl diphosphate (R02003, EC 2.5.1.10). Catalysed by geranylgeranyl diphosphate synthase, type II: I6J10_05055.
3) trans,trans-Farnesyl diphosphate + Isopentenyl diphosphate <=> Geranylgeranyl diphosphate. trans,trans-Farnesyl diphosphate + Isopentenyl diphosphate <=> Diphosphate + Geranylgeranyl diphosphate (R02061, EC 2.5.1.29). Catalysed by geranylgeranyl diphosphate synthase, type II: I6J10_05055.

## Cysteine biosynthesis, serine => cysteine (module M00021, complete in this genome)
1) L-Serine <=> O-Acetyl-L-serine. L-Serine + Acetyl-CoA <=> O-Acetyl-L-serine + CoA (R00586, EC 2.3.1.30). Catalysed by serine O-acetyltransferase: cysE (I6J10_11870).
2) O-Acetyl-L-serine + Hydrogen sulfide <=> L-Cysteine. O-Acetyl-L-serine + Hydrogen sulfide <=> L-Cysteine + Acetate (R00897, EC 2.5.1.47). Catalysed by cysteine synthase: cysK (I6J10_11695).

## Histidine biosynthesis, PRPP => histidine (module M00026, partly present)
1) 5-Phospho-alpha-D-ribose 1-diphosphate <=> 1-(5-Phospho-D-ribosyl)-ATP. 1-(5-Phospho-D-ribosyl)-ATP + Diphosphate <=> ATP + 5-Phospho-alpha-D-ribose 1-diphosphate (R01071, EC 2.4.2.17). Catalysed by ATP phosphoribosyltransferase: I6J10_07285.
2) 1-(5-Phospho-D-ribosyl)-ATP <=> Phosphoribosyl-AMP. 1-(5-Phospho-D-ribosyl)-ATP + H2O <=> Phosphoribosyl-AMP + Diphosphate (R04035, EC 3.6.1.31). Catalysed by phosphoribosyl-AMP cyclohydrolase / phosphoribosyl-ATP pyrophosphohydrolase: I6J10_07320.
3) Phosphoribosyl-AMP <=> 5-(5-Phospho-D-ribosylaminoformimino)-1-(5-phosphoribosyl)-imidazole-4-carboxamide. Phosphoribosyl-AMP + H2O <=> 5-(5-Phospho-D-ribosylaminoformimino)-1-(5-phosphoribosyl)-imidazole-4-carboxamide (R04037, EC 3.5.4.19). Catalysed by phosphoribosyl-AMP cyclohydrolase / phosphoribosyl-ATP pyrophosphohydrolase: I6J10_07320.
4) 5-(5-Phospho-D-ribosylaminoformimino)-1-(5-phosphoribosyl)-imidazole-4-carboxamide <=> N-(5'-Phospho-D-1'-ribulosylformimino)-5-amino-1-(5''-phospho-D-ribosyl)-4-imidazolecarboxamide (R04640, EC 5.3.1.16). Catalysed by phosphoribosylformimino-5-aminoimidazole carboxamide ribotide isomerase: I6J10_07310.
5) N-(5'-Phospho-D-1'-ribulosylformimino)-5-amino-1-(5''-phospho-D-ribosyl)-4-imidazolecarboxamide <=> D-erythro-1-(Imidazol-4-yl)glycerol 3-phosphate. N-(5'-Phospho-D-1'-ribulosylformimino)-5-amino-1-(5''-phospho-D-ribosyl)-4-imidazolecarboxamide + L-Glutamine <=> D-erythro-1-(Imidazol-4-yl)glycerol 3-phosphate + 1-(5'-Phosphoribosyl)-5-amino-4-imidazolecarboxamide + L-Glutamate (R04558, EC 4.3.2.10). Catalysed by imidazole glycerol-phosphate synthase subunit HisF: hisF (I6J10_07315); imidazole glycerol-phosphate synthase subunit HisH: hisH (I6J10_07305).
6) D-erythro-1-(Imidazol-4-yl)glycerol 3-phosphate <=> 3-(Imidazol-4-yl)-2-oxopropyl phosphate. D-erythro-1-(Imidazol-4-yl)glycerol 3-phosphate <=> 3-(Imidazol-4-yl)-2-oxopropyl phosphate + H2O (R03457, EC 4.2.1.19). Catalysed by imidazoleglycerol-phosphate dehydratase: hisB (I6J10_07300).
7) 3-(Imidazol-4-yl)-2-oxopropyl phosphate <=> L-Histidinol phosphate. L-Histidinol phosphate + 2-Oxoglutarate <=> 3-(Imidazol-4-yl)-2-oxopropyl phosphate + L-Glutamate (R03243, EC 2.6.1.9). Catalysed by histidinol-phosphate aminotransferase: hisC (I6J10_00995), I6J10_07295.
8) L-Histidinol phosphate <=> L-Histidinol. Reaction R03013. No gene is listed for this step.
9) L-Histidinol <=> L-Histidinal. L-Histidinol + NAD+ <=> L-Histidinal + NADH + H+ (R03012, EC 1.1.1.23). Catalysed by histidinol dehydrogenase: hisD (I6J10_07290).
10) L-Histidinal <=> L-Histidine. L-Histidinal + H2O + NAD+ <=> L-Histidine + NADH + H+ (R01163, EC 1.1.1.23). Catalysed by histidinol dehydrogenase: hisD.

## Heme biosynthesis, plants and bacteria, glutamate => heme (module M00121, partly present)
1) L-Glutamate <=> L-Glutamyl-tRNA(Glu). Reaction R05578. No gene is listed for this step.
2) L-Glutamyl-tRNA(Glu) <=> (S)-4-Amino-5-oxopentanoate. Reaction R04109 (I6J10_05855), as in step 1 of module M00846.
3) (S)-4-Amino-5-oxopentanoate <=> 5-Aminolevulinate. Reaction R02272 (hemL, I6J10_06995), as in step 2 of module M00846.
4) 5-Aminolevulinate <=> Porphobilinogen. Reaction R00036 (hemB), as in step 3 of module M00846.
5) Porphobilinogen <=> Hydroxymethylbilane. Reaction R00084 (hemC), as in step 4 of module M00846.
6) Hydroxymethylbilane <=> Uroporphyrinogen III. Reaction R03165 (I6J10_05840), as in step 5 of module M00846.
7) Uroporphyrinogen III <=> Coproporphyrinogen III. Uroporphyrinogen III <=> Coproporphyrinogen III + 4 CO2 (R03197, EC 4.1.1.37). Catalysed by uroporphyrinogen decarboxylase: hemE (I6J10_06625).
8) Coproporphyrinogen III <=> Protoporphyrinogen IX. Reaction R03220 or R06895. No gene is listed for this step.
9) Protoporphyrinogen IX <=> Protoporphyrin. Protoporphyrinogen IX + 3 Oxygen <=> Protoporphyrin + 3 Hydrogen peroxide (R03222, EC 1.3.3.4). Catalysed by protoporphyrinogen/coproporphyrinogen III oxidase: I6J10_06615.
10) Protoporphyrin <=> Heme. Protoporphyrin + Fe2+ <=> Heme + 2 H+ (R00310, EC 4.98.1.1). Catalysed by protoporphyrin/coproporphyrin ferrochelatase: I6J10_06620.

## Lysine biosynthesis, DAP aminotransferase pathway, aspartate => lysine (module M00527, partly present)
1) L-Aspartate <=> 4-Phospho-L-aspartate. Reaction R00480 (I6J10_04035, I6J10_04410), as in step 1 of module M00018.
2) 4-Phospho-L-aspartate <=> L-Aspartate 4-semialdehyde. Reaction R02291 (I6J10_04415), as in step 2 of module M00018.
3) L-Aspartate 4-semialdehyde <=> (2S,4S)-4-Hydroxy-2,3,4,5-tetrahydrodipicolinate. L-Aspartate 4-semialdehyde + Pyruvate <=> (2S,4S)-4-Hydroxy-2,3,4,5-tetrahydrodipicolinate + H2O (R10147, EC 4.3.3.7). Catalysed by 4-hydroxy-tetrahydrodipicolinate synthase: I6J10_04420, I6J10_12510.
4) (2S,4S)-4-Hydroxy-2,3,4,5-tetrahydrodipicolinate <=> 2,3,4,5-Tetrahydrodipicolinate. 2,3,4,5-Tetrahydrodipicolinate + NAD+ + H2O <=> (2S,4S)-4-Hydroxy-2,3,4,5-tetrahydrodipicolinate + NADH + H+ (R04198, EC 1.17.1.8). Catalysed by 4-hydroxy-tetrahydrodipicolinate reductase: I6J10_04425. Alternatively: 2,3,4,5-Tetrahydrodipicolinate + NADP+ + H2O <=> (2S,4S)-4-Hydroxy-2,3,4,5-tetrahydrodipicolinate + NADPH + H+ (R04199, EC 1.17.1.8). Catalysed by 4-hydroxy-tetrahydrodipicolinate reductase: I6J10_04425.
5) 2,3,4,5-Tetrahydrodipicolinate <=> LL-2,6-Diaminoheptanedioate. Reaction R07613. No gene is listed for this step.
6) LL-2,6-Diaminoheptanedioate <=> meso-2,6-Diaminoheptanedioate. Reaction R02735. No gene is listed for this step.
7) meso-2,6-Diaminoheptanedioate <=> L-Lysine. meso-2,6-Diaminoheptanedioate <=> L-Lysine + CO2 (R00451, EC 4.1.1.20). Catalysed by diaminopimelate decarboxylase: lysA (I6J10_04445).

## C5 isoprenoid biosynthesis, mevalonate pathway (module M00095, partly present)
1) Acetyl-CoA <=> Acetoacetyl-CoA. 2 Acetyl-CoA <=> CoA + Acetoacetyl-CoA (R00238, EC 2.3.1.16, 2.3.1.9). Catalysed by acetyl-CoA C-acetyltransferase: I6J10_02300, I6J10_10570; acetyl-CoA acyltransferase: I6J10_10330.
2) Acetoacetyl-CoA + Acetyl-CoA <=> (S)-3-Hydroxy-3-methylglutaryl-CoA. (S)-3-Hydroxy-3-methylglutaryl-CoA + CoA <=> Acetyl-CoA + H2O + Acetoacetyl-CoA (R01978, EC 2.3.3.10). Catalysed by hydroxymethylglutaryl-CoA synthase: I6J10_10565.
3) (S)-3-Hydroxy-3-methylglutaryl-CoA <=> (R)-Mevalonate. Reaction R02082. No gene is listed for this step.
4) (R)-Mevalonate <=> (R)-5-Phosphomevalonate. ATP + (R)-Mevalonate <=> ADP + (R)-5-Phosphomevalonate (R02245, EC 2.7.1.36). Catalysed by mevalonate kinase: mvk (I6J10_10435).
5) (R)-5-Phosphomevalonate <=> (R)-5-Diphosphomevalonate. ATP + (R)-5-Phosphomevalonate <=> ADP + (R)-5-Diphosphomevalonate (R03245, EC 2.7.4.2). Catalysed by phosphomevalonate kinase: I6J10_10445.
6) (R)-5-Diphosphomevalonate <=> Isopentenyl diphosphate. ATP + (R)-5-Diphosphomevalonate <=> ADP + Orthophosphate + Isopentenyl diphosphate + CO2 (R01121, EC 4.1.1.33). Catalysed by diphosphomevalonate decarboxylase: mvaD (I6J10_10440).
7) Isopentenyl diphosphate <=> Dimethylallyl diphosphate. Reaction R01123 (I6J10_10425), as in step 8 of module M00096.

## Ornithine-ammonia cycle (module M00978, partly present)
1) Ammonia <=> L-Glutamine. ATP + L-Glutamate + Ammonia <=> ADP + Orthophosphate + L-Glutamine (R00253, EC 6.3.1.2). Catalysed by glutamine synthetase: glnA (I6J10_03955).
2) L-Glutamine <=> Carbamoyl phosphate. 2 ATP + L-Glutamine + HCO3- + H2O <=> 2 ADP + Orthophosphate + L-Glutamate + Carbamoyl phosphate (R00575, EC 6.3.5.5). Catalysed by carbamoyl-phosphate synthase large subunit: carB (I6J10_03130); carbamoyl-phosphate synthase small subunit: carA (I6J10_03125).
3) Carbamoyl phosphate <=> L-Citrulline. Carbamoyl phosphate + L-Ornithine <=> Orthophosphate + L-Citrulline (R01398, EC 2.1.3.3). Catalysed by ornithine carbamoyltransferase: argF (I6J10_09355).
4) L-Citrulline <=> N-(L-Arginino)succinate. ATP + L-Citrulline + L-Aspartate <=> AMP + Diphosphate + N-(L-Arginino)succinate (R01954, EC 6.3.4.5). Catalysed by argininosuccinate synthase: I6J10_01865.
5) N-(L-Arginino)succinate <=> L-Arginine. N-(L-Arginino)succinate <=> Fumarate + L-Arginine (R01086, EC 4.3.2.1). Catalysed by argininosuccinate lyase: argH (I6J10_01860).
6) L-Arginine <=> CO2 + Ammonia. Reaction R13308. No gene is listed for this step.

## Glyoxylate cycle (module M00012, partly present)
1) Acetyl-CoA + Oxaloacetate <=> Citrate. Citrate + CoA <=> Acetyl-CoA + H2O + Oxaloacetate (R00351, EC 2.3.3.1). Catalysed by citrate synthase: I6J10_05965.
2) Citrate <=> cis-Aconitate. Citrate <=> cis-Aconitate + H2O (R01325, EC 4.2.1.3). Catalysed by aconitate hydratase: acnA (I6J10_04160).
3) cis-Aconitate <=> Isocitrate. Isocitrate <=> cis-Aconitate + H2O (R01900, EC 4.2.1.3). Catalysed by aconitate hydratase: acnA.
4) Isocitrate <=> Glyoxylate. Reaction R00479. No gene is listed for this step.
5) Acetyl-CoA + Glyoxylate => (S)-Malate. Reaction R00472 or R00473 then R10612. No gene is listed for this step.
6) (S)-Malate <=> Oxaloacetate. (S)-Malate + NAD+ <=> Oxaloacetate + NADH + H+ (R00342, EC 1.1.1.37). Catalysed by malate dehydrogenase: mdh (I6J10_05955).

## Phenylalanine biosynthesis, chorismate => phenylpyruvate => phenylalanine (module M00024, partly present)
1) Chorismate <=> Prephenate (R01715, EC 5.4.99.5). Catalysed by chorismate mutase: I6J10_05710; 3-deoxy-7-phosphoheptulonate synthase / chorismate mutase: I6J10_06195.
2) Prephenate <=> Phenylpyruvate. Prephenate <=> Phenylpyruvate + H2O + CO2 (R01373, EC 4.2.1.51). Catalysed by prephenate dehydratase: I6J10_07330.
3) Phenylpyruvate <=> L-Phenylalanine. L-Phenylalanine + 2-Oxoglutarate <=> Phenylpyruvate + L-Glutamate (R00694, EC 2.6.1.9). Catalysed by histidinol-phosphate aminotransferase: hisC, I6J10_07295.

## Staphyloferrin A biosynthesis, L-ornithine => staphyloferrin A (module M00876, partly present)
1) L-Ornithine <=> D-Ornithine. Reaction R00672. No gene is listed for this step.
2) D-Ornithine + Citrate <=> N5-Citryl-D-ornithine. D-Ornithine + Citrate + ATP <=> N5-Citryl-D-ornithine + AMP + Diphosphate (R12353, EC 6.3.2.58). Catalysed by D-ornithine---citrate ligase: I6J10_10600.
3) N5-Citryl-D-ornithine + Citrate <=> Staphyloferrin A. N5-Citryl-D-ornithine + Citrate + ATP <=> Staphyloferrin A + AMP + Diphosphate (R12354, EC 6.3.2.57). Catalysed by staphyloferrin A synthase: I6J10_10595.

## Further reactions
3-Oxo-OPC8-CoA <=> OPC6-CoA. OPC6-CoA + Acetyl-CoA <=> CoA + 3-Oxo-OPC8-CoA (R07891, EC 2.3.1.16). Catalysed by acetyl-CoA acyltransferase: I6J10_10330.
3-Oxo-OPC6-CoA <=> OPC4-CoA. OPC4-CoA + Acetyl-CoA <=> CoA + 3-Oxo-OPC6-CoA (R07895, EC 2.3.1.16). Catalysed by acetyl-CoA acyltransferase: I6J10_10330.
3-Oxo-OPC4-CoA <=> (+)-7-Isojasmonic acid CoA. (+)-7-Isojasmonic acid CoA + Acetyl-CoA <=> CoA + 3-Oxo-OPC4-CoA (R07899, EC 2.3.1.16). Catalysed by acetyl-CoA acyltransferase: I6J10_10330.
(S)-3-Hydroxy-3-methylglutaryl-CoA <=> (R)-Mevalonate. (R)-Mevalonate + CoA + 2 NAD+ <=> (S)-3-Hydroxy-3-methylglutaryl-CoA + 2 NADH + 2 H+ (R02081, EC 1.1.1.88). Catalysed by hydroxymethylglutaryl-CoA reductase: I6J10_10575.
2-Phosphoglycolate <=> Glycolate. 2-Phosphoglycolate + H2O <=> Glycolate + Orthophosphate (R01334, EC 3.1.3.18). Catalysed by phosphoglycolate phosphatase: I6J10_12005.
Glycolate + Oxygen <=> Glyoxylate + Hydrogen peroxide (R00475, EC 1.1.3.15). Catalysed by glycolate dehydrogenase iron-sulfur subunit: I6J10_08105.
Hydrogen peroxide <=> Oxygen. 2 Hydrogen peroxide <=> Oxygen + 2 H2O (R00009, EC 1.11.1.6). Catalysed by catalase: I6J10_08875, I6J10_12600.
Glycine <=> L-Serine. 5,10-Methylenetetrahydrofolate + Glycine + H2O <=> Tetrahydrofolate + L-Serine (R00945, EC 2.1.2.1). Catalysed by glycine hydroxymethyltransferase: I6J10_07915.
Hydroxypyruvate <=> D-Glycerate. D-Glycerate + NAD+ <=> Hydroxypyruvate + NADH + H+ (R01388, EC 1.1.1.26). Catalysed by glyoxylate reductase: I6J10_01700.
Glycine <=> Ammonia. Glycine + Tetrahydrofolate + NAD+ <=> 5,10-Methylenetetrahydrofolate + Ammonia + CO2 + NADH + H+ (R01221, EC 1.4.1.27). Catalysed by glycine cleavage system P protein (glycine dehydrogenase) subunit 1: gcvPA (I6J10_05125); glycine cleavage system P protein (glycine dehydrogenase) subunit 2: gcvPB (I6J10_05120); dihydrolipoyl dehydrogenase: lpdA (I6J10_02655), lpdA (I6J10_05010); glycine cleavage system T protein (aminomethyltransferase): gcvT (I6J10_05130); glycine cleavage system H protein: gcvH (I6J10_01535).
2-Methoxy-6-all-trans-polyprenyl-1,4-benzoquinol <=> 5-Methoxy-2-methyl-3-(all-trans-polyprenyl)benzene-1,4-diol. S-Adenosyl-L-methionine + 2-Methoxy-6-all-trans-polyprenyl-1,4-benzoquinol <=> S-Adenosyl-L-homocysteine + 5-Methoxy-2-methyl-3-(all-trans-polyprenyl)benzene-1,4-diol (R09737, EC 2.1.1.201). Catalysed by demethylmenaquinone methyltransferase / 2-methoxy-6-polyprenyl-1,4-benzoquinol methylase: I6J10_04790.
D-Fructose 6-phosphate <=> D-Mannose 6-phosphate. D-Mannose 6-phosphate <=> D-Fructose 6-phosphate (R00772, EC 5.3.1.8). Catalysed by mannose-6-phosphate isomerase: manA (I6J10_08185).
Anthraniloyl-CoA <=> 2-Methylquinolin-4-ol. Anthraniloyl-CoA + 2 Malonyl-CoA <=> 2-Methylquinolin-4-ol + 3 CO2 + 3 CoA (R12049, EC 2.3.1.-). Catalysed by acyl carrier protein: I6J10_03320.
Indoleglycerol phosphate <=> Indole. Indoleglycerol phosphate <=> Indole + D-Glyceraldehyde 3-phosphate (R02340, EC 4.2.1.20). Catalysed by tryptophan synthase alpha chain: I6J10_04345; tryptophan synthase beta chain: trpB.
L-Methionine <=> S-Adenosyl-L-methionine. Orthophosphate + Diphosphate + S-Adenosyl-L-methionine <=> ATP + L-Methionine + H2O (R00177, EC 2.5.1.6). Catalysed by S-adenosylmethionine synthetase: I6J10_06515.
2-[(L-Alanin-3-ylcarbamoyl)methyl]-2-hydroxybutanedioate <=> 2-[(2-Aminoethylcarbamoyl)methyl]-2-hydroxybutanedioate. 2-[(L-Alanin-3-ylcarbamoyl)methyl]-2-hydroxybutanedioate <=> 2-[(2-Aminoethylcarbamoyl)methyl]-2-hydroxybutanedioate + CO2 (R12309, EC 4.1.1.117). Catalysed by 2-[(L-alanin-3-ylcarbamoyl)methyl]-2-hydroxybutanedioate decarboxylase: I6J10_10610.
Fe-coproporphyrin III <=> Heme. Fe-coproporphyrin III + 2 Hydrogen peroxide <=> Heme + 2 CO2 + 4 H2O (R11522, EC 1.3.98.5). Catalysed by hydrogen peroxide-dependent heme synthase: I6J10_12110.
L-Arogenate <=> L-Phenylalanine. L-Arogenate <=> L-Phenylalanine + H2O + CO2 (R00691, EC 4.2.1.51). Catalysed by prephenate dehydratase: I6J10_07330.
